Generated by homology with MetaCyc database (JunGeng/Microbiota-D3): L-arginine biosynthesis II (acetyl cycle)
Organism: Acidaminococcus fermentans DSM 20731
5 reactions and 6 genes.

- 2-oxoglutarate + N-acetyl-L-ornithine ⇌ N-acetyl-L-glutamate 5-semialdehyde + L-glutamate in the system. acetylornithine aminotransferase;acetylornithine transaminase;N-acetylornithine aminotransferase (EC 2.6.1.11), encoded by ACFER_RS03125. Rhea 18052; KEGG R02283.
- 2 ATP + L-glutamine + hydrogencarbonate + H2O → 2 ADP + carbamoyl phosphate + L-glutamate + 2 H+ + phosphate in the system. carbamoyl phosphate synthase;carbamoyl-phosphate synthetase;carbamoyl phosphate synthetase;glutamine-dependent carbamoyl-phosphate synthase;carbamoyl-phosphate synthase (glutamine-hydrolysing) (EC 6.3.5.5), encoded by carB or carA. Rhea 18634; KEGG R00575.
- carbamoyl phosphate + L-ornithine ⇌ L-citrulline + H+ + phosphate in the system. L-ornithine carbamoyltransferase;ornithine carbamoyltransferase, catabolic (EC 2.1.3.3), encoded by argF. Rhea 19516; KEGG R01398.
- ATP + L-aspartate + L-citrulline → AMP + L-arginino-succinate + diphosphate + H+ in the system. arginosuccinate synthetase;argininosuccinate synthase (EC 6.3.4.5), encoded by ACFER_RS03135. Rhea 10932; KEGG R01954.
- L-arginino-succinate ⇌ L-arginine + fumarate in the system. argininosuccinate lyase;argininosuccinase (EC 4.3.2.1), encoded by argH. Rhea 24023; KEGG R01086.